Gut microbiome atlas model msp_0028: Pantothenate and CoA biosynthesis
Organism: Parabacteroides goldsteinii (metagenomic species pangenome msp_0028)
14 reactions.
The model file names no subsystems; reactions are grouped by the subsystem or pathway that their identifiers have in BiGG, VMH, KEGG or MetaCyc, so a group may be only a fragment of its pathway.

reaction | equation | compartment | EC | gene rule | PMID
rxn00003: 2-Acetolactate pyruvate-lyase (carboxylating) | 2 Pyruvate + H+ -> CO2 + ALCTT | cytosol | 2.2.1.6, 4.1.3.18 | - | -
rxn02186: 2,3-Dihydroxy-3-methylbutanoate:NADP+ oxidoreductase (isomerizing) | NADPH + H+ + ALCTT -> NADP + 2,3-Dihydroxy-isovalerate | cytosol | 1.1.1.86 | - | -
rxn00898: 2,3-Dihydroxy-3-methylbutanoate hydro-lyase | 2,3-Dihydroxy-isovalerate -> H2O + 3-Methyl-2-oxobutanoate | cytosol | 4.2.1.9 | - | -
rxn00912: 5,10-Methylenetetrahydrofolate:3-methyl-2-oxobutanoate | H2O + 3-Methyl-2-oxobutanoate + 5-10-Methylenetetrahydrofolate <-> Tetrahydrofolate + 2-Dehydropantoate | cytosol | 2.1.2.11 | - | -
rxn01790: (R)-Pantoate:NADP+ 2-oxidoreductase | NADPH + H+ + 2-Dehydropantoate -> NADP + Pantoate | cytosol | 1.1.1.169 | - | -
rxn02128: ATP:pantothenate 4'-phosphotransferase | ATP + Pantetheine -> ADP + Phosphopantetheine | cytosol | 2.7.1.33, 2.7.1.34 | - | -
rxn02175: ATP:pantetheine-4'-phosphate adenylyltransferase | ATP + Phosphopantetheine <-> PPi + Dephospho-CoA | cytosol | 2.7.7.3 | - | -
rxn00100: ATP:dephospho-CoA 3'-phosphotransferase | ATP + Dephospho-CoA -> ADP + CoA | cytosol | 2.7.1.24 | - | -
rxn02176: Dephospho-CoA nucleotidohydrolase | H2O + Dephospho-CoA -> AMP + Phosphopantetheine | cytosol | 3.6.1.9 | - | -
rxn03047: ATP:pantothenate 4'-phosphotransferase | ATP + N-Pantothenoylcysteine <-> ADP + (R)-4'-Phosphopantothenoyl-L-cysteine | cytosol | 2.7.1.33 | - | -
rxn02341: N-[(R)-4'-Phosphopantothenoyl]-L-cysteine carboxy-lyase | H+ + (R)-4'-Phosphopantothenoyl-L-cysteine -> CO2 + Phosphopantetheine | cytosol | 4.1.1.36 | - | -
rxn06023: CoA:apo-[acyl-carrier-protein] pantetheinephosphotransferase | CoA + apo-ACP -> Adenosine 3-5-bisphosphate + ACP | cytosol | 2.7.8.7 | - | -
rxn12510: ATP:pantothenate 4'-phosphotransferase | ATP + PAN -> ADP + 4-phosphopantothenate | cytosol | 2.7.1.33 | - | -
rxn09177: phosphopantothenate-cysteine ligase | CTP + L-Cysteine + 4-phosphopantothenate -> PPi + CMP + (R)-4'-Phosphopantothenoyl-L-cysteine | cytosol | 6.3.2.5 | - | -